Organism: Rattus norvegicus
Category: Metabolite Pathway / Metabolic
Propagated by homology from SMP0017158

Summary
A triglyceride (TG, triacylglycerol, TAG, or triacylglyceride) is an ester derived from glycerol and three fatty acids. Triglycerides are the main constituents of body fat in humans and other animals, as well as vegetable fat. They are also present in the blood to enable the bidirectional transference of adipose fat and blood glucose from the liver, and are a major component of human skin oils (Wikipedia). De novo biosynthesis of triglycerides is also known as the phosphatidic acid pathway, and it is mainly associated with the liver and adipose tissue. All membrane-localized enzymes are coloured dark green in the image. First, dihydroxyacetone phosphate (or glycerone phosphate) from glycolysis is used by the cytosolic enzyme glycerol-3-phosphate dehydrogenase [NAD(+)] to synthesize sn-glycerol 3-phosphate. Second, the mitochondrial outer membrane enzyme glycerol-3-phosphate acyltransferase esterifies an acyl-group to the sn-1 position of sn-glycerol 3-phosphate to form 1-acyl-sn-glycerol 3-phosphate (lysophosphatidic acid or LPA). The next three steps are localized to the endoplasmic reticulum membrane. The enzyme 1-acyl-sn-glycerol-3-phosphate acyltransferase converts LPA into phosphatidic acid (1,2-diacyl-sn-glycerol 3-phosphate) by esterifying an acyl-group to the sn-2 position of the glycerol backbone. Next, magnesium-dependent phosphatidate phosphatase catalyzes the conversion of phosphatidic acid into diacylglycerol. Last, the enzyme diacylglycerol O-acyltransferase synthesizes triacylglycerol from diacylglycerol and a fatty acyl-CoA.

Proteins
Glycerol-3-phosphate dehydrogenase [NAD(+)] (Gpd1l, D3ZAP9); Glycerol-3-phosphate acyltransferase 2, mitochondrial (Gpat2, D3ZI76); 1-acylglycerol-3-phosphate O-acyltransferase 1; Lipin 2; Diacylglycerol O-acyltransferase 1 (Dgat1, Q9ERM3)

Metabolites
Coenzyme A; DG(15:0/18:1(11Z)/0:0); Dihydroxyacetone phosphate; Glycerol 3-phosphate; Hydrogen Ion; LPA(15:0/0:0); NAD; NADH; PA(15:0/18:1(11Z)); Pentadecanoyl-CoA; Phosphate; TG(15:0/18:1(11Z)/24:0); Tetracosanoyl-CoA; Water; cis-Vaccenoyl-CoA

Reactions
1. NADH + Dihydroxyacetone phosphate + Hydrogen Ion => NAD + Glycerol 3-phosphate; catalyst: Glycerol-3-phosphate dehydrogenase [NAD(+)], cytoplasmic (Gpd1l)
2. Pentadecanoyl-CoA + Glycerol 3-phosphate => Coenzyme A + LPA(15:0/0:0); catalyst: Glycerol-3-phosphate acyltransferase 2, mitochondrial (Gpat2)
3. Transport: LPA(15:0/0:0) [Mitochondrial Outer Membrane] => LPA(15:0/0:0) [Endoplasmic Reticulum Membrane]
4. LPA(15:0/0:0) + cis-Vaccenoyl-CoA => Coenzyme A + PA(15:0/18:1(11Z)); catalyst: 1-acylglycerol-3-phosphate O-acyltransferase 1
5. Water + PA(15:0/18:1(11Z)) => DG(15:0/18:1(11Z)/0:0) + Phosphate; catalyst: Lipin 2
6. DG(15:0/18:1(11Z)/0:0) + Tetracosanoyl-CoA => Coenzyme A + TG(15:0/18:1(11Z)/24:0); catalyst: Diacylglycerol O-acyltransferase (Dgat1)

Linked pathways
Glycolysis via Dihydroxyacetone phosphate

References
PMID 15057822, PMID 22673903

Pathway: De Novo Triacylglycerol Biosynthesis TG(15:0/18:1(11Z)/24:0) (SMP0088879, PW089898)